stearate biosynthesis II (bacteria and plants) in an organism or community that the file does not name
Subsystem of PJ (cumbof/muODE), a genome-scale metabolic model of an organism or community that the file does not name. It holds 114 reactions and 12 genes.

reaction | equation | compartment | EC | gene rule | PMID
rxn00873_c0: Butanoate:CoA ligase (AMP-forming) | ATP + CoA + Butyrate => PPi + H+ + AMP + Butyryl-CoA | cytosol | 6.2.1.2, 6.2.1.3 | CP102285_1_1356 or CP102285_1_23 or CP102285_1_3381 or CP102285_1_3419 | -
rxn00947_c0: Palmitate:CoA ligase (AMP-forming) | ATP + CoA + Palmitate => PPi + H+ + AMP + Palmitoyl-CoA | cytosol | 6.2.1.2, 6.2.1.3 | CP102285_1_1356 or CP102285_1_23 or CP102285_1_3381 or CP102285_1_3419 | -
rxn05247_c0: FACOAL140(ISO) | ATP + CoA + fa1 => PPi + AMP + fa1coa | cytosol | 6.2.1.2, 6.2.1.3 | CP102285_1_1356 or CP102285_1_23 or CP102285_1_3381 or CP102285_1_3419 | -
rxn05248_c0: FACOAL150(anteiso) | ATP + CoA + fa4 => PPi + AMP + fa4coa | cytosol | 6.2.1.2, 6.2.1.3 | CP102285_1_1356 or CP102285_1_23 or CP102285_1_3381 or CP102285_1_3419 | -
rxn05249_c0: FACOAL150(ISO) | ATP + CoA + fa3 => PPi + AMP + fa3coa | cytosol | 6.2.1.2, 6.2.1.3 | CP102285_1_1356 or CP102285_1_23 or CP102285_1_3381 or CP102285_1_3419 | -
rxn05250_c0: FACOAL160(ISO) | ATP + CoA + fa6 => PPi + AMP + fa6coa | cytosol | 6.2.1.2, 6.2.1.3 | CP102285_1_1356 or CP102285_1_23 or CP102285_1_3381 or CP102285_1_3419 | -
rxn05251_c0: FACOAL170(anteiso) | ATP + CoA + fa12 => PPi + AMP + fa12coa | cytosol | 6.2.1.2, 6.2.1.3 | CP102285_1_1356 or CP102285_1_23 or CP102285_1_3381 or CP102285_1_3419 | -
rxn05252_c0: FACOAL170(ISO) | ATP + CoA + fa11 => PPi + AMP + fa11coa | cytosol | 6.2.1.2, 6.2.1.3 | CP102285_1_1356 or CP102285_1_23 or CP102285_1_3381 or CP102285_1_3419 | -
rxn05324_c0: Dodecanoyl-[acyl-carrier protein]:malonyl-CoA C-acyltransferase(decarboxylating, oxoacyl- and enoyl-reducing) | H+ + NADH + (2E)-Dodecenoyl-[acp] => NAD + Dodecanoyl-ACP | cytosol | 2.3.1.85, 2.3.1.86 | CP102285_1_1356 or CP102285_1_3381 or CP102285_1_3419 or CP102285_1_863 | -
rxn05345_c0: dodecanoyl-[acyl-carrier-protein]:malonyl-[acyl-carrier-protein] C-acyltransferase (decarboxylating) | H+ + Dodecanoyl-ACP + Malonyl-acyl-carrierprotein- => CO2 + 3-oxotetradecanoyl-acp + ACP | cytosol | 2.3.1.85, 2.3.1.86 | CP102285_1_1356 or CP102285_1_2526 or CP102285_1_2679 or CP102285_1_3289 or CP102285_1_3381 or CP102285_1_3419 | -
rxn05342_c0: (3R)-3-Hydroxytetradecanoyl-[acyl-carrier-protein]:NADP+ oxidoreductase | NADP + HMA <=> H+ + NADPH + 3-oxotetradecanoyl-acp | cytosol | 2.3.1.85, 2.3.1.86 | CP102285_1_1356 or CP102285_1_1955 or CP102285_1_3381 or CP102285_1_3419 | -
rxn06556_c0: Dodecanoyl-[acyl-carrier-protein] hydrolase | H2O + Dodecanoyl-ACP => H+ + ACP + ddca | cytosol | 3.1.2.21 | CP102285_1_1370 or CP102285_1_3006 | -
rxn09452_c0: acyl-coenzyme A ligase | ATP + CoA + ddca => PPi + H+ + AMP + Lauroyl-CoA | cytosol | 6.2.1.2, 6.2.1.3 | CP102285_1_1356 or CP102285_1_23 or CP102285_1_3381 or CP102285_1_3419 | -
rxn05329_c0: (3R)-3-Hydroxybutanoyl-[acyl-carrier-protein] hydro-lyase | (R)-3-Hydroxybutanoyl-[acyl-carrier protein] => H2O + But-2-enoyl-[acyl-carrier protein] | cytosol | 4.2.1.59 | CP102285_1_353 | -
rxn05322_c0: Butyryl-[acyl-carrier protein]:malonyl-CoA C-acyltransferase(decarboxylating, oxoacyl- and enoyl-reducing) | H+ + NADH + But-2-enoyl-[acyl-carrier protein] => NAD + Butyryl-ACP | cytosol | 2.3.1.85, 2.3.1.86 | CP102285_1_1356 or CP102285_1_3381 or CP102285_1_3419 or CP102285_1_863 | -
rxn05346_c0: butyryl-[acyl-carrier protein]:malonyl-[acyl-carrier-protein] C-acyltransferase (decarboxylating) | H+ + Butyryl-ACP + Malonyl-acyl-carrierprotein- => CO2 + 3-Oxohexanoyl-[acp] + ACP | cytosol | 2.3.1.85, 2.3.1.86 | CP102285_1_1356 or CP102285_1_2526 or CP102285_1_2679 or CP102285_1_3289 or CP102285_1_3381 or CP102285_1_3419 | -
rxn05337_c0: (3R)-3-Hydroxyhexanoyl-[acyl-carrier-protein]:NADP+ oxidoreductase | NADP + D-3-Hydroxyhexanoyl-[acp] <=> H+ + NADPH + 3-Oxohexanoyl-[acp] | cytosol | 2.3.1.85, 2.3.1.86 | CP102285_1_1356 or CP102285_1_1955 or CP102285_1_3381 or CP102285_1_3419 | -
rxn07981_c0: 3-hydroxyacyl-[acyl-carrier-protein] dehydratase (n-C4:0) | (R)-3-Hydroxyacyl-[acyl-carrier protein] <=> H2O + But-2-enoyl-[acyl-carrier protein] | cytosol | 4.2.1.59 | CP102285_1_353 | -
rxn05330_c0: (3R)-3-Hydroxybutanoyl-[acyl-carrier-protein] hydro-lyase | D-3-Hydroxyhexanoyl-[acp] <=> H2O + (2E)-Hexenoyl-[acp] | cytosol | 2.3.1.85, 2.3.1.86 | CP102285_1_1356 or CP102285_1_3381 or CP102285_1_3419 or CP102285_1_353 | -
rxn05326_c0: Hexanoyl-[acyl-carrier protein]:malonyl-CoA C-acyltransferase(decarboxylating, oxoacyl- and enoyl-reducing) | H+ + NADH + (2E)-Hexenoyl-[acp] => NAD + Hexanoyl-ACP | cytosol | 2.3.1.85, 2.3.1.86 | CP102285_1_1356 or CP102285_1_3381 or CP102285_1_3419 or CP102285_1_863 | -
rxn05350_c0: hexanoyl-[acyl-carrier protein]:malonyl-[acyl-carrier-protein] C-acyltransferase (decarboxylating) | H+ + Hexanoyl-ACP + Malonyl-acyl-carrierprotein- => CO2 + 3-oxooctanoyl-acp + ACP | cytosol | 2.3.1.85, 2.3.1.86 | CP102285_1_1356 or CP102285_1_2526 or CP102285_1_2679 or CP102285_1_3289 or CP102285_1_3381 or CP102285_1_3419 | -
rxn05341_c0: (3R)-3-Hydroxyoctanoyl-[acyl-carrier-protein]:NADP+ oxidoreductase | NADP + (R)-3-Hydroxyoctanoyl-[acyl-carrier protein] <=> H+ + NADPH + 3-oxooctanoyl-acp | cytosol | 2.3.1.85, 2.3.1.86 | CP102285_1_1356 or CP102285_1_1955 or CP102285_1_3381 or CP102285_1_3419 | -
rxn05332_c0: (3R)-3-Hydroxypalmitoyl-[acyl-carrier-protein] hydro-lyase | R-3-hydroxypalmitoyl-acyl-carrierprotein- <=> H2O + (2E)-Hexadecenoyl-[acp] | cytosol | 2.3.1.85, 2.3.1.86 | CP102285_1_1356 or CP102285_1_3381 or CP102285_1_3419 or CP102285_1_353 | -
rxn05328_c0: Hexadecanoyl-[acyl-carrier protein]:malonyl-CoA C-acyltransferase(decarboxylating, oxoacyl- and enoyl-reducing) | H+ + NADH + (2E)-Hexadecenoyl-[acp] => NAD + hexadecanoyl-acp | cytosol | 2.3.1.85, 2.3.1.86 | CP102285_1_1356 or CP102285_1_3381 or CP102285_1_3419 or CP102285_1_863 | -
rxn08392_c0: trans hexadecenoyl-[acp] reductase | H+ + NADH + (2E)-Hexadecenoyl-[acp] => NAD + Palmitoyl-ACP | cytosol | 1.3.1.9 | CP102285_1_863 | -
rxn08001_c0: 3-oxoacyl-[acyl-carrier-protein] synthase (n-C18:0) | H+ + Malonyl-acyl-carrierprotein- + Palmitoyl-ACP => CO2 + ACP + 3-Oxooctadecanoyl-[acyl-carrier protein] | cytosol | 2.3.1.179, 2.3.1.41 | CP102285_1_3289 | -
rxn07992_c0: 3-oxoacyl-[acyl-carrier-protein] reductase (n-C18:0) | H+ + NADPH + 3-Oxooctadecanoyl-[acyl-carrier protein] <=> NADP + R-3-Hydroxyoctadecanoyl-acyl-carrierprotein- | cytosol | 1.1.1.100 | CP102285_1_1955 | -
rxn07979_c0: 3-hydroxyacyl-[acyl-carrier-protein] dehydratase (n-C18:0) | R-3-Hydroxyoctadecanoyl-acyl-carrierprotein- => H2O + trans-octadec-2-enoyl-[acyl-carrier protein] | cytosol | 4.2.1.59 | CP102285_1_353 | -
rxn05334_c0: (3R)-3-Hydroxybutanoyl-[acyl-carrier-protein] hydro-lyase | (R)-3-Hydroxyoctanoyl-[acyl-carrier protein] => H2O + (2E)-Octenoyl-[acp] | cytosol | 2.3.1.85, 2.3.1.86 | CP102285_1_1356 or CP102285_1_3381 or CP102285_1_3419 or CP102285_1_353 | -
rxn05325_c0: Octanoyl-[acyl-carrier protein]:malonyl-CoA C-acyltransferase(decarboxylating, oxoacyl- and enoyl-reducing) | H+ + NADH + (2E)-Octenoyl-[acp] => NAD + Octanoyl-ACP | cytosol | 2.3.1.85, 2.3.1.86 | CP102285_1_1356 or CP102285_1_3381 or CP102285_1_3419 or CP102285_1_863 | -
rxn05343_c0: Octanoyl-[acyl-carrier protein]:malonyl-[acyl-carrier-protein] C-acyltransferase (decarboxylating) | H+ + Octanoyl-ACP + Malonyl-acyl-carrierprotein- => CO2 + 3-oxodecanoyl-acp + ACP | cytosol | 2.3.1.85, 2.3.1.86 | CP102285_1_1356 or CP102285_1_2526 or CP102285_1_2679 or CP102285_1_3289 or CP102285_1_3381 or CP102285_1_3419 | -
rxn05338_c0: (3R)-3-Hydroxydecanoyl-[acyl-carrier-protein]:NADP+ oxidoreductase | H+ + NADPH + 3-oxodecanoyl-acp => NADP + (R)-3-Hydroxydecanoyl-[acyl-carrier protein] | cytosol | 2.3.1.85, 2.3.1.86 | CP102285_1_1356 or CP102285_1_1955 or CP102285_1_3381 or CP102285_1_3419 | -
rxn05333_c0: (3R)-3-Hydroxybutanoyl-[acyl-carrier-protein] hydro-lyase | (R)-3-Hydroxydecanoyl-[acyl-carrier protein] <=> H2O + (2E)-Decenoyl-[acp] | cytosol | 2.3.1.85, 2.3.1.86 | CP102285_1_1356 or CP102285_1_3381 or CP102285_1_3419 or CP102285_1_353 | -
rxn05327_c0: Decanoyl-[acyl-carrier protein]:malonyl-CoA C-acyltransferase(decarboxylating, oxoacyl- and enoyl-reducing) | H+ + NADH + (2E)-Decenoyl-[acp] => NAD + Decanoyl-ACP | cytosol | 2.3.1.85, 2.3.1.86 | CP102285_1_1356 or CP102285_1_3381 or CP102285_1_3419 or CP102285_1_863 | -
rxn05348_c0: Decanoyl-[acyl-carrier protein]:malonyl-[acyl-carrier-protein] C-acyltransferase (decarboxylating) | H+ + Decanoyl-ACP + Malonyl-acyl-carrierprotein- => CO2 + 3-oxododecanoyl-acp + ACP | cytosol | 2.3.1.85, 2.3.1.86 | CP102285_1_1356 or CP102285_1_2526 or CP102285_1_2679 or CP102285_1_3289 or CP102285_1_3381 or CP102285_1_3419 | -
rxn05340_c0: (3R)-3-Hydroxydodecanoyl-[acyl-carrier-protein]:NADP+ oxidoreductase | NADP + D-3-Hydroxydodecanoyl-[acp] <=> H+ + NADPH + 3-oxododecanoyl-acp | cytosol | 2.3.1.85, 2.3.1.86 | CP102285_1_1356 or CP102285_1_1955 or CP102285_1_3381 or CP102285_1_3419 | -
rxn08433_c0: fatty-acyl-ACP hydrolase | H2O + Decanoyl-ACP => H+ + ACP + Decanoate | cytosol | 3.1.2.14 | - | -
rxn09453_c0: fatty-acid--CoA ligase (decanoate), peroxisomal | ATP + CoA + Decanoate => PPi + H+ + AMP + Decanoyl-CoA | cytosol | 6.2.1.2, 6.2.1.3 | CP102285_1_1356 or CP102285_1_23 or CP102285_1_3381 or CP102285_1_3419 | -
rxn08438_c0: fatty-acyl-ACP hydrolase | H2O + Octanoyl-ACP => H+ + ACP + octanoate | cytosol | 3.1.2.14 | - | -
rxn09444_c0: octanoyl-CoA ligase | ATP + CoA + octanoate => PPi + H+ + AMP + Octanoyl-CoA | cytosol | 6.2.1.2, 6.2.1.3 | CP102285_1_1356 or CP102285_1_23 or CP102285_1_3381 or CP102285_1_3419 | -
rxn05335_c0: (3R)-3-Hydroxypalmitoyl-[acyl-carrier-protein] hydro-lyase | HMA <=> H2O + (2E)-Tetradecenoyl-[acp] | cytosol | 2.3.1.85, 2.3.1.86 | CP102285_1_1356 or CP102285_1_3381 or CP102285_1_3419 or CP102285_1_353 | -
rxn05323_c0: Tetradecanoyl-[acyl-carrier protein]:malonyl-CoA C-acyltransferase(decarboxylating, oxoacyl- and enoyl-reducing) | H+ + NADH + (2E)-Tetradecenoyl-[acp] => NAD + Myristoyl-ACP | cytosol | 2.3.1.85, 2.3.1.86 | CP102285_1_1356 or CP102285_1_3381 or CP102285_1_3419 or CP102285_1_863 | -
rxn05344_c0: Tetradecanoyl-[acyl-carrier protein]:malonyl-[acyl-carrier-protein] C-acyltransferase (decarboxylating) | H+ + Myristoyl-ACP + Malonyl-acyl-carrierprotein- => CO2 + 3-oxohexadecanoyl-acp + ACP | cytosol | 2.3.1.85, 2.3.1.86 | CP102285_1_1356 or CP102285_1_2526 or CP102285_1_2679 or CP102285_1_3289 or CP102285_1_3381 or CP102285_1_3419 | -
rxn05336_c0: (3R)-3-Hydroxypalmitoyl-[acyl-carrier-protein]:NADP+ oxidoreductase | NADP + R-3-hydroxypalmitoyl-acyl-carrierprotein- <=> H+ + NADPH + 3-oxohexadecanoyl-acp | cytosol | 2.3.1.85, 2.3.1.86 | CP102285_1_1356 or CP102285_1_1955 or CP102285_1_3381 or CP102285_1_3419 | -
rxn08434_c0: fatty-acyl-ACP hydrolase | H2O + Myristoyl-ACP => H+ + ACP + Myristic acid | cytosol | 3.1.2.14 | - | -
rxn05736_c0: acyl-coenzyme A ligase | ATP + CoA + Myristic acid => PPi + H+ + AMP + Myristoyl-CoA | cytosol | 6.2.1.2, 6.2.1.3 | CP102285_1_1356 or CP102285_1_23 or CP102285_1_3381 or CP102285_1_3419 | -
rxn05339_c0: (3R)-3-Hydroxybutanoyl-[acyl-carrier protein]:NADP+ oxidoreductase | NADP + (R)-3-Hydroxybutanoyl-[acyl-carrier protein] <=> H+ + NADPH + Acetoacetyl-ACP | cytosol | 2.3.1.85, 2.3.1.86 | CP102285_1_1356 or CP102285_1_1955 or CP102285_1_3381 or CP102285_1_3419 | -
rxn05347_c0: Acyl-[acyl-carrier-protein]:malonyl-[acyl-carrier-protein] C-acyltransferase (decarboxylating) | H+ + Malonyl-acyl-carrierprotein- + Acetyl-ACP => CO2 + Acetoacetyl-ACP + ACP | cytosol | 2.3.1.85, 2.3.1.86 | CP102285_1_1356 or CP102285_1_2526 or CP102285_1_2679 or CP102285_1_3289 or CP102285_1_3381 or CP102285_1_3419 | -
rxn05360_c0: 4-methyl-3-oxo-hexanoyl-ACP:NADP+ oxidoreductase | H+ + NADPH + 4-methyl-3-oxo-hexanoyl-ACP <=> NADP + 4-methyl-3-hydroxy-hexanoyl-ACP | cytosol | 1.1.1.100 | CP102285_1_1955 | -
rxn05364_c0: 6-methyl-3-oxo-octanoyl-ACP:NADP+ oxidoreductase | H+ + NADPH + 6-methyl-3-oxo-octanoyl-ACP <=> NADP + 6-methyl-3-hydroxy-octanoyl-ACP | cytosol | 1.1.1.100 | CP102285_1_1955 | -
rxn05368_c0: 8-methyl-3-oxo-decanoyl-ACP:NADP+ oxidoreductase | H+ + NADPH + 8-methyl-3-oxo-decanoyl-ACP <=> NADP + 8-methyl-3-hydroxy-decanoyl-ACP | cytosol | 1.1.1.100 | CP102285_1_1955 | -
rxn05372_c0: 10-methyl-3-oxo-dodecanoyl-ACP:NADP+ oxidoreductase | H+ + NADPH + 10-methyl-3-oxo-dodecanoyl-ACP <=> NADP + 10-methyl-3-hydroxy-dodecanoyl-ACP | cytosol | 1.1.1.100 | CP102285_1_1955 | -
rxn05376_c0: 12-methyl-3-oxo-tetra-decanoyl-ACP:NADP+ oxidoreductase | H+ + NADPH + 12-methyl-3-oxo-tetra-decanoyl-ACP <=> NADP + 12-methyl-3-hydroxy-tetra-decanoyl-ACP | cytosol | 1.1.1.100 | CP102285_1_1955 | -
rxn05380_c0: 14-methyl-3-oxo-hexa-decanoyl-ACP:NADP+ oxidoreductase | H+ + NADPH + 14-methyl-3-oxo-hexa-decanoyl-ACP <=> NADP + 14-methyl-3-hydroxy-hexa-decanoyl-ACP | cytosol | 1.1.1.100 | CP102285_1_1955 | -
rxn05385_c0: 5-methyl-3-oxo-hexanoyl-ACP:NADP+ oxidoreductase | H+ + NADPH + 5-methyl-3-oxo-hexanoyl-ACP <=> NADP + 5-methyl-3-hydroxy-hexanoyl-ACP | cytosol | 1.1.1.100 | CP102285_1_1955 | -
rxn05389_c0: 7-methyl-3-oxo-octanoyl-ACP:NADP+ oxidoreductase | H+ + NADPH + 7-methyl-3-oxo-octanoyl-ACP <=> NADP + 7-methyl-3-hydroxy-octanoyl-ACP | cytosol | 1.1.1.100 | CP102285_1_1955 | -
rxn05393_c0: 9-methyl-3-oxo-decanoyl-ACP:NADP+ oxidoreductase | H+ + NADPH + 9-methyl-3-oxo-decanoyl-ACP <=> NADP + 9-methyl-3-hydroxy-decanoyl-ACP | cytosol | 1.1.1.100 | CP102285_1_1955 | -
rxn05397_c0: 11-methyl-3-oxo-dodecanoyl-ACP:NADP+ oxidoreductase | H+ + NADPH + 11-methyl-3-oxo-dodecanoyl-ACP <=> NADP + 11-methyl-3-hydroxy-dodecanoyl-ACP | cytosol | 1.1.1.100 | CP102285_1_1955 | -
rxn05401_c0: 13-methyl-3-oxo-tetra-decanoyl-ACP:NADP+ oxidoreductase | H+ + NADPH + 13-methyl-3-oxo-tetra-decanoyl-ACP <=> NADP + 13-methyl-3-hydroxy-tetra-decanoyl-ACP | cytosol | 1.1.1.100 | CP102285_1_1955 | -
rxn05405_c0: 15-methyl-3-oxo-hexa-decanoyl-ACP:NADP+ oxidoreductase | H+ + NADPH + 15-methyl-3-oxo-hexa-decanoyl-ACP <=> NADP + 15-methyl-3-hydroxy-hexa-decanoyl-ACP | cytosol | 1.1.1.100 | CP102285_1_1955 | -
rxn05410_c0: 4-methyl-3-oxo-pentanoyl-ACP:NADP+ oxidoreductase | H+ + NADPH + 4-methyl-3-oxo-pentanoyl-ACP <=> NADP + 4-methyl-3-hydroxy-pentanoyl-ACP | cytosol | 1.1.1.100 | CP102285_1_1955 | -
rxn05414_c0: 6-methyl-3-oxo-heptanoyl-ACP:NADP+ oxidoreductase | H+ + NADPH + 6-methyl-3-oxo-heptanoyl-ACP <=> NADP + 6-methyl-3-hydroxy-heptanoyl-ACP | cytosol | 1.1.1.100 | CP102285_1_1955 | -
rxn05418_c0: 8-methyl-3-oxo-nonanoyl-ACP:NADP+ oxidoreductase | H+ + NADPH + 8-methyl-3-oxo-nonanoyl-ACP <=> NADP + 8-methyl-3-hydroxy-nonanoyl-ACP | cytosol | 1.1.1.100 | CP102285_1_1955 | -
rxn05422_c0: 10-methyl-3-oxo-undecanoyl-ACP:NADP+ oxidoreductase | H+ + NADPH + 10-methyl-3-oxo-undecanoyl-ACP <=> NADP + 10-methyl-3-hydroxy-undecanoyl-ACP | cytosol | 1.1.1.100 | CP102285_1_1955 | -
rxn05426_c0: 12-methyl-3-oxo-tridecanoyl-ACP:NADP+ oxidoreductase | H+ + NADPH + 12-methyl-3-oxo-tridecanoyl-ACP <=> NADP + 12-methyl-3-hydroxy-tridecanoyl-ACP | cytosol | 1.1.1.100 | CP102285_1_1955 | -
rxn05430_c0: 14-methyl-3-oxo-pentadecanoyl-ACP:NADP+ oxidoreductase | H+ + NADPH + 14-methyl-3-oxo-pentadecanoyl-ACP <=> NADP + 14-methyl-3-hydroxy-pentadecanoyl-ACP | cytosol | 1.1.1.100 | CP102285_1_1955 | -
rxn05461_c0: 3-Hydroxyoctodecanoyl-ACP:NADP+ oxidoreductase | H+ + NADPH + 3-Oxooctodecanoyl-ACP <=> NADP + 3-Hydroxyoctodecanoyl-ACP | cytosol | 1.1.1.100 | CP102285_1_1955 | -
rxn05994_c0: acyl-[acyl-carrier-protein]:NAD+ oxidoreductase | H+ + NADH + trans-2,3-Dehydroacyl-[acyl-carrier protein] => NAD + Acyl-[acyl-carrier protein] | cytosol | 1.3.1.9 | CP102285_1_863 | -
rxn06698_c0: (3R)-3-Hydroxypalmitoyl-[acyl-carrier protein] hydro-lyase | R-3-hydroxypalmitoyl-acyl-carrierprotein- <=> H2O + 2-Hexadecenoyl-[acyl-carrier protein] | cytosol | 4.2.1.59 | CP102285_1_353 | -
rxn07579_c0: rxn07579 | H+ + NADH + (2E)-Octadecenoyl-[acp] => NAD + Stearoyl-[acyl-carrier protein] | cytosol | 1.3.1.9 | CP102285_1_863 | -
rxn34724_c0: RXN-9548 | H2O + Stearoyl-[acyl-carrier protein] => H+ + ACP + ocdca | cytosol | 3.1.2.14 | - | -
rxn09449_c0: acyl-coenzyme A ligase | ATP + CoA + ocdca => PPi + H+ + AMP + strcoa | cytosol | 6.2.1.2, 6.2.1.3 | CP102285_1_1356 or CP102285_1_23 or CP102285_1_3381 or CP102285_1_3419 | -
rxn07997_c0: 3-oxoacyl-[acyl-carrier-protein] synthase (n-C12:1) | H+ + Malonyl-acyl-carrierprotein- + cis-dec-3-enoyl-[acyl-carrier protein] => CO2 + ACP + 3-oxo-cis-dodec-5-enoyl-[acyl-carrier protein] | cytosol | 2.3.1.179, 2.3.1.41 | CP102285_1_3289 | -
rxn07987_c0: 3-oxoacyl-[acyl-carrier-protein] reductase (n-C12:1) | H+ + NADPH + 3-oxo-cis-dodec-5-enoyl-[acyl-carrier protein] <=> NADP + (R)-3-hydroxy-cis-dodec-5-enoyl-[acyl-carrier protein] | cytosol | 1.1.1.100 | CP102285_1_1955 | -
rxn07976_c0: 3-hydroxyacyl-[acyl-carrier-protein] dehydratase (n-C12:1) | (R)-3-hydroxy-cis-dodec-5-enoyl-[acyl-carrier protein] => H2O + trans-3-cis-5-dodecenoyl-[acyl-carrier protein] | cytosol | 4.2.1.59 | CP102285_1_353 | -
rxn08386_c0: enoyl-[acyl-carrier-protein] reductase (NADH) (n-C12:1) | H+ + NADH + trans-3-cis-5-dodecenoyl-[acyl-carrier protein] <=> NAD + cis-dodec-5-enoyl-[acyl-carrier protein] | cytosol | 1.3.1.9 | CP102285_1_863 | -
rxn07998_c0: 3-oxoacyl-[acyl-carrier-protein] synthase (n-C14:1) | H+ + Malonyl-acyl-carrierprotein- + cis-dodec-5-enoyl-[acyl-carrier protein] => CO2 + ACP + 3-oxo-cis-myristol-7-eoyl-[acyl-carrier protein] | cytosol | 2.3.1.179, 2.3.1.41 | CP102285_1_3289 | -
rxn07989_c0: 3-oxoacyl-[acyl-carrier-protein] reductase (n-C14:1) | H+ + NADPH + 3-oxo-cis-myristol-7-eoyl-[acyl-carrier protein] <=> NADP + (R)-3-hydroxy-cis-myristol-7-eoyl-[acyl-carrier protein] | cytosol | 1.1.1.100 | CP102285_1_1955 | -
rxn07977_c0: 3-hydroxyacyl-[acyl-carrier-protein] dehydratase (n-C14:1) | (R)-3-hydroxy-cis-myristol-7-eoyl-[acyl-carrier protein] => H2O + trans-3-cis-7-myristoleoyl-[acyl-carrier protein] | cytosol | 4.2.1.59 | CP102285_1_353 | -
rxn08390_c0: enoyl-[acyl-carrier-protein] reductase (NADH) (n-C14:1) | H+ + NADH + trans-3-cis-7-myristoleoyl-[acyl-carrier protein] <=> NAD + Tetradecenoyl-ACP | cytosol | 1.3.1.9 | CP102285_1_863 | -
rxn08000_c0: 3-oxoacyl-[acyl-carrier-protein] synthase (n-C16:1) | H+ + Malonyl-acyl-carrierprotein- + Tetradecenoyl-ACP => CO2 + ACP + 3-oxo-cis-palm-9-eoyl-[acyl-carrier protein] | cytosol | 2.3.1.179, 2.3.1.41 | CP102285_1_3289 | -
rxn07991_c0: 3-oxoacyl-[acyl-carrier-protein] reductase (n-C16:1) | H+ + NADPH + 3-oxo-cis-palm-9-eoyl-[acyl-carrier protein] <=> NADP + (R)-3-hydroxy-cis-palm-9-eoyl-[acyl-carrier protein] | cytosol | 1.1.1.100 | CP102285_1_1955 | -
rxn07978_c0: 3-hydroxyacyl-[acyl-carrier-protein] dehydratase (n-C16:1) | (R)-3-hydroxy-cis-palm-9-eoyl-[acyl-carrier protein] => H2O + trans-3-cis-9-palmitoleoyl-[acyl-carrier protein] | cytosol | 4.2.1.59 | CP102285_1_353 | -
rxn08394_c0: enoyl-[acyl-carrier-protein] reductase (NADH) (n-C16:1) | H+ + NADH + trans-3-cis-9-palmitoleoyl-[acyl-carrier protein] <=> NAD + Hexadecenoyl-ACP | cytosol | 1.3.1.9 | CP102285_1_863 | -
rxn08002_c0: 3-oxoacyl-[acyl-carrier-protein] synthase (n-C18:1) | H+ + Malonyl-acyl-carrierprotein- + Hexadecenoyl-ACP => CO2 + ACP + 3-oxo-cis-vacc-11-enoyl-[acyl-carrier protein] | cytosol | 2.3.1.179, 2.3.1.41 | CP102285_1_3289 | -
rxn07993_c0: 3-oxoacyl-[acyl-carrier-protein] reductase (n-C18:1) | H+ + NADPH + 3-oxo-cis-vacc-11-enoyl-[acyl-carrier protein] <=> NADP + (R)-3-hydroxy-cis-vacc-11-enoyl-[acyl-carrier protein] | cytosol | 1.1.1.100 | CP102285_1_1955 | -
rxn07980_c0: 3-hydroxyacyl-[acyl-carrier-protein] dehydratase (n-C18:1) | (R)-3-hydroxy-cis-vacc-11-enoyl-[acyl-carrier protein] => H2O + trans-3-cis-11-vacceoyl-[acyl-carrier protein] | cytosol | 4.2.1.59 | CP102285_1_353 | -
rxn08398_c0: enoyl-[acyl-carrier-protein] reductase (NADH) (n-C18:1) | H+ + NADH + trans-3-cis-11-vacceoyl-[acyl-carrier protein] <=> NAD + Octadecenoyl-ACP | cytosol | 1.3.1.9 | CP102285_1_863 | -
rxn08448_c0: fatty-acid-CoA ligase (decanoate transport via vectoral Co-A coupling) | ATP [cytosol] + CoA [cytosol] + H+ [extracellular space] + Decanoate [extracellular space] => PPi [cytosol] + 2 H+ [cytosol] + AMP [cytosol] + Decanoyl-CoA [cytosol] | several | 6.2.1.2, 6.2.1.3 | CP102285_1_1356 or CP102285_1_23 or CP102285_1_3381 or CP102285_1_3419 | -
rxn08449_c0: fatty-acid-CoA ligase (dodecanoate transport via vectoral Co-A coupling) | ATP [cytosol] + CoA [cytosol] + H+ [extracellular space] + ddca [extracellular space] => PPi [cytosol] + 2 H+ [cytosol] + AMP [cytosol] + Lauroyl-CoA [cytosol] | several | 6.2.1.2, 6.2.1.3 | CP102285_1_1356 or CP102285_1_23 or CP102285_1_3381 or CP102285_1_3419 | -
rxn08450_c0: fatty-acid-CoA ligase (tetradecanoate transport via vectoral Co-A coupling) | ATP [cytosol] + CoA [cytosol] + H+ [extracellular space] + Myristic acid [extracellular space] => PPi [cytosol] + 2 H+ [cytosol] + AMP [cytosol] + Myristoyl-CoA [cytosol] | several | 6.2.1.2, 6.2.1.3 | CP102285_1_1356 or CP102285_1_23 or CP102285_1_3381 or CP102285_1_3419 | -
rxn08451_c0: fatty-acid-CoA ligase (tetradecenoate transport via vectoral Co-A coupling) | ATP [cytosol] + CoA [cytosol] + H+ [extracellular space] + tetradecenoate [extracellular space] => PPi [cytosol] + H+ [cytosol] + AMP [cytosol] + Tetradecenoyl-CoA [cytosol] | several | 6.2.1.2, 6.2.1.3 | CP102285_1_1356 or CP102285_1_23 or CP102285_1_3381 or CP102285_1_3419 | -
rxn08452_c0: fatty-acid-CoA ligase (hexadecanoate transport via vectoral Co-A coupling) | ATP [cytosol] + CoA [cytosol] + H+ [extracellular space] + Palmitate [extracellular space] => PPi [cytosol] + 2 H+ [cytosol] + AMP [cytosol] + Palmitoyl-CoA [cytosol] | several | 6.2.1.2, 6.2.1.3 | CP102285_1_1356 or CP102285_1_23 or CP102285_1_3381 or CP102285_1_3419 | -
rxn08453_c0: fatty-acid-CoA ligase (hexadecenoate transport via vectoral Co-A coupling) | ATP [cytosol] + CoA [cytosol] + H+ [extracellular space] + hexadecenoate [extracellular space] => PPi [cytosol] + H+ [cytosol] + AMP [cytosol] + Hexadecenoyl-CoA [cytosol] | several | 6.2.1.2, 6.2.1.3 | CP102285_1_1356 or CP102285_1_23 or CP102285_1_3381 or CP102285_1_3419 | -
rxn08454_c0: fatty-acid-CoA ligase (octadecanoate transport via vectoral Co-A coupling) | ATP [cytosol] + CoA [cytosol] + H+ [extracellular space] + ocdca [extracellular space] => PPi [cytosol] + 2 H+ [cytosol] + AMP [cytosol] + strcoa [cytosol] | several | 6.2.1.2, 6.2.1.3 | CP102285_1_1356 or CP102285_1_23 or CP102285_1_3381 or CP102285_1_3419 | -
rxn08455_c0: fatty-acid-CoA ligase (octadecenoate transport via vectoral Co-A coupling) | ATP [cytosol] + CoA [cytosol] + H+ [extracellular space] + octadecenoate [extracellular space] => PPi [cytosol] + H+ [cytosol] + AMP [cytosol] + Octadecenoyl-CoA [cytosol] | several | 6.2.1.2, 6.2.1.3 | CP102285_1_1356 or CP102285_1_23 or CP102285_1_3381 or CP102285_1_3419 | -
rxn08456_c0: fatty-acid-CoA ligase (hexanoate transport via vectoral Co-A coupling) | ATP [cytosol] + CoA [cytosol] + H+ [extracellular space] + Hexanoate [extracellular space] => PPi [cytosol] + 2 H+ [cytosol] + AMP [cytosol] + Hexanoyl-CoA [cytosol] | several | 6.2.1.2, 6.2.1.3 | CP102285_1_1356 or CP102285_1_23 or CP102285_1_3381 or CP102285_1_3419 | -
rxn08457_c0: fatty-acid-CoA ligase (octanoate transport via vectoral Co-A coupling) | ATP [cytosol] + CoA [cytosol] + H+ [extracellular space] + octanoate [extracellular space] => PPi [cytosol] + 2 H+ [cytosol] + AMP [cytosol] + Octanoyl-CoA [cytosol] | several | 6.2.1.2, 6.2.1.3 | CP102285_1_1356 or CP102285_1_23 or CP102285_1_3381 or CP102285_1_3419 | -
rxn09447_c0: fatty-acid--CoA ligase (octadecynoate) | ATP + CoA + octadecynoate => PPi + AMP + Octadecynoyl-CoA | cytosol | 6.2.1.2, 6.2.1.3 | CP102285_1_1356 or CP102285_1_23 or CP102285_1_3381 or CP102285_1_3419 | -
rxn09456_c0: fatty-acyl-ACP hydrolase | H2O + Octadecanoyl-ACP => H+ + ACP + ocdca | cytosol | 3.1.2.14 | - | -
rxn10019_c0: fatty-acid--CoA ligase (Iso-C16:1) | ATP + CoA + Fatty acid (Iso-C16:1) <=> PPi + H+ + AMP + Iso-C16:1 CoA | cytosol | 6.2.1.2, 6.2.1.3 | CP102285_1_1356 or CP102285_1_23 or CP102285_1_3381 or CP102285_1_3419 | -
rxn10020_c0: fatty-acid--CoA ligase (anteiso-C17:1) | ATP + CoA + Fatty acid (Anteiso-C17:1) <=> PPi + H+ + AMP + Anteiso-C17:1 CoA | cytosol | 6.2.1.2, 6.2.1.3 | CP102285_1_1356 or CP102285_1_23 or CP102285_1_3381 or CP102285_1_3419 | -
rxn10021_c0: fatty-acid--CoA ligase (Iso-C17:1) | ATP + CoA + Fatty acid (Iso-C17:1) <=> PPi + H+ + AMP + Iso-C17:1 CoA | cytosol | 6.2.1.2, 6.2.1.3 | CP102285_1_1356 or CP102285_1_23 or CP102285_1_3381 or CP102285_1_3419 | -
rxn10404_c0: fatty-acid--CoA ligase (Iso-C14:0) | ATP + CoA + fa1 => PPi + AMP + Iso-C14:0 CoA | cytosol | 6.2.1.2, 6.2.1.3 | CP102285_1_1356 or CP102285_1_23 or CP102285_1_3381 or CP102285_1_3419 | -
rxn10405_c0: fatty-acid--CoA ligase (anteiso-C15:0) | ATP + CoA + fa4 => PPi + AMP + Anteiso-C15:0 CoA | cytosol | 6.2.1.2, 6.2.1.3 | CP102285_1_1356 or CP102285_1_23 or CP102285_1_3381 or CP102285_1_3419 | -
rxn10406_c0: fatty-acid--CoA ligase (Iso-C15:0) | ATP + CoA + fa3 => PPi + AMP + Iso-C15:0 CoA | cytosol | 6.2.1.2, 6.2.1.3 | CP102285_1_1356 or CP102285_1_23 or CP102285_1_3381 or CP102285_1_3419 | -
rxn10407_c0: fatty-acid--CoA ligase (Iso-C16:0) | ATP + CoA + fa6 => PPi + AMP + Iso-C16:0 CoA | cytosol | 6.2.1.2, 6.2.1.3 | CP102285_1_1356 or CP102285_1_23 or CP102285_1_3381 or CP102285_1_3419 | -
rxn10409_c0: fatty-acid--CoA ligase (Iso-C17:0) | ATP + CoA + fa11 => PPi + AMP + Iso-C17:0 CoA | cytosol | 6.2.1.2, 6.2.1.3 | CP102285_1_1356 or CP102285_1_23 or CP102285_1_3381 or CP102285_1_3419 | -
rxn12282_c0: acyl coa transferase (c18:1(c9)) | ATP + CoA + Oleate => PPi + H+ + AMP + cis-octadec-9-enoyl-coa | cytosol | 6.2.1.2, 6.2.1.3 | CP102285_1_1356 or CP102285_1_23 or CP102285_1_3381 or CP102285_1_3419 | -
rxn13667_c0: b-ketoacyl synthetase (Iso-C14:0) | 12 H+ + 8 NADPH + 4 Malonyl-acyl-carrierprotein- + Iso-C6:0 ACP => 4 H2O + 4 CO2 + 8 NADP + 4 ACP + Iso-C14:0 ACP | cytosol | 2.3.1.179, 2.3.1.41 | CP102285_1_3289 | -
rxn13668_c0: b-ketoacyl synthetase (Iso-C15:0) | 12 H+ + 8 NADPH + 4 Malonyl-acyl-carrierprotein- + Iso-C7:0 ACP => 4 H2O + 4 CO2 + 8 NADP + 4 ACP + iso-C15:0 ACP | cytosol | 2.3.1.179, 2.3.1.41 | CP102285_1_3289 | -
rxn13669_c0: b-ketoacyl synthetase (C15:0) | 15 H+ + 10 NADPH + 5 Malonyl-acyl-carrierprotein- + Fatty Acid (n-C5:0 ACP) => 5 H2O + 5 CO2 + 10 NADP + 5 ACP + pentadecanoyl-ACP (n-C15:0ACP) | cytosol | 2.3.1.179, 2.3.1.41 | CP102285_1_3289 | -
rxn13671_c0: b-ketoacyl synthetase (Iso-C16:0) | 15 H+ + 10 NADPH + 5 Malonyl-acyl-carrierprotein- + Iso-C6:0 ACP => 5 H2O + 5 CO2 + 10 NADP + 5 ACP + Iso-C16:0 ACP | cytosol | 2.3.1.179, 2.3.1.41 | CP102285_1_3289 | -
rxn13673_c0: b-ketoacyl synthetase (C17:0) | 18 H+ + 12 NADPH + 6 Malonyl-acyl-carrierprotein- + Fatty Acid (n-C5:0 ACP) => 6 H2O + 6 CO2 + 12 NADP + 6 ACP + heptadecanoyl-ACP (n-C17:0ACP) | cytosol | 2.3.1.179, 2.3.1.41 | CP102285_1_3289 | -